Achromobacter xylosoxidans GCA_001566985.1 (cristalzucsd/Achromobacter_xylosoxidans): Nitrogen metabolism
Organism: Achromobacter xylosoxidans
11 reactions and 8 genes.
The model file names no subsystems; reactions are grouped by the subsystem or pathway that their identifiers have in BiGG, VMH, KEGG or MetaCyc, so a group may be only a fragment of its pathway.

- 2 O2 + 2 Nitric oxide + NADPH => H+ + NADP+ + 2 Nitrate in the cytoplasm. Nitric oxide dioxygenase (EC 1.14.12.17), encoded by G_KXJ62874__46__1.
- 2 O2 + 2 Nitric oxide + NADH => H+ + NAD+ + 2 Nitrate in the cytoplasm. Nitric oxide dioxygenase (EC 1.14.12.17), encoded by G_KXJ62874__46__1.
- Phenethylamine + H2O + O2 => Ammonium + Phenylacetaldehyde + Hydrogen peroxide in the periplasm. Phenethylamine oxidase (EC 1.4.3.4, 1.4.3.22, 1.4.3.21, 1.4.3.6), no gene assigned.
- Urea + ATP + Bicarbonate <=> H+ + ADP + Phosphate + Allophanate in the cytoplasm. Urea carboxylase (EC 6.3.4.6), encoded by G_KXJ67228__46__1.
- 3 H+ + H2O + Allophanate <=> 2 Ammonium + 2 CO2 in the cytoplasm. Allophanate hydrolase (EC 3.5.1.54), encoded by (G_KXJ65311__46__1 and G_KXJ65312__46__1) or G_KXJ67227__46__1.
- H2O [periplasm] + Nitrite [periplasm] + Ubiquinone-8 [cytoplasm] <=> Ubiquinol-8 [cytoplasm] + Nitrate [periplasm]. Nitrate reductase (Ubiquinol-8), no gene assigned.
- 2 H+ + H2O + Allantoate => Ammonium + S-ureidoglycine + CO2 in the cytoplasm. Allantoate amidinohydrolase, encoded by G_KXJ62948__46__1.
- H2O + S-ureidoglycine => Ammonium + (-)-Ureidoglycolate in the cytoplasm. Ureidoglycine aminohydrolase, no gene assigned.
- 2 H+ + H2O + (-)-Ureidoglycolate => Glyoxylate + 2 Ammonium + CO2 in the cytoplasm. Ureidoglycolate hydrolase (EC 3.5.3.19, 3.5.1.116), no gene assigned.
- 3 H+ + Cyanate + Bicarbonate => Ammonium + 2 CO2 in the cytoplasm. Cyanate aminohydrolase (EC 4.2.1.104), encoded by G_KXJ62802__46__1.
- H2O + Formamide => Ammonium + Formate in the cytoplasm. Formamidase (EC 3.5.1.49), encoded by G_KXJ64537__46__1.